De Novo Triacylglycerol Biosynthesis TG(18:4(6Z,9Z,12Z,15Z)/20:0/20:2(11Z,14Z)) (SMP0076031, PW077047)

Organism: Bos taurus
Category: Metabolic

Summary
A triglyceride (TG, triacylglycerol, TAG, or triacylglyceride) is an ester derived from glycerol and three fatty acids. Triglycerides are the main constituents of body fat in humans and other animals, as well as vegetable fat. They are also present in the blood to enable the bidirectional transference of adipose fat and blood glucose from the liver, and are a major component of human skin oils (Wikipedia). De novo biosynthesis of triglycerides is also known as the phosphatidic acid pathway, and it is mainly associated with the liver and adipose tissue. All membrane-localized enzymes are coloured dark green in the image. First, dihydroxyacetone phosphate (or glycerone phosphate) from glycolysis is used by the cytosolic enzyme glycerol-3-phosphate dehydrogenase [NAD(+)] to synthesize sn-glycerol 3-phosphate. Second, the mitochondrial outer membrane enzyme glycerol-3-phosphate acyltransferase esterifies an acyl-group to the sn-1 position of sn-glycerol 3-phosphate to form 1-acyl-sn-glycerol 3-phosphate (lysophosphatidic acid or LPA). The next three steps are localized to the endoplasmic reticulum membrane. The enzyme 1-acyl-sn-glycerol-3-phosphate acyltransferase converts LPA into phosphatidic acid (1,2-diacyl-sn-glycerol 3-phosphate) by esterifying an acyl-group to the sn-2 position of the glycerol backbone. Next, magnesium-dependent phosphatidate phosphatase catalyzes the conversion of phosphatidic acid into diacylglycerol. Last, the enzyme diacylglycerol O-acyltransferase synthesizes triacylglycerol from diacylglycerol and a fatty acyl-CoA.

Steps
1. NADH + Dihydroxyacetone phosphate + Hydrogen Ion => NAD + Glycerol 3-phosphate; catalyst: Glycerol-3-phosphate dehydrogenase [NAD(+)], cytoplasmic (GPD1)
2. Glycerol 3-phosphate + Stearidonoyl-CoA => Coenzyme A + LPA(18:4(6Z,9Z,12Z,15Z)/0:0); catalyst: Dihydroxyacetone phosphate acyltransferase (GNPAT)
3. Transport: LPA(18:4(6Z,9Z,12Z,15Z)/0:0) [Mitochondrial Outer Membrane] => LPA(18:4(6Z,9Z,12Z,15Z)/0:0) [Endoplasmic Reticulum Membrane]
4. Eicosanoyl-CoA + LPA(18:4(6Z,9Z,12Z,15Z)/0:0) => Coenzyme A + PA(18:4(6Z,9Z,12Z,15Z)/20:0); catalyst: 1-acyl-sn-glycerol-3-phosphate acyltransferase alpha (AGPAT1)
5. Water + PA(18:4(6Z,9Z,12Z,15Z)/20:0) => DG(18:4(6Z,9Z,12Z,15Z)/20:0/0:0) + Phosphate; catalyst: Lipin 1 (LPIN1)
6. DG(18:4(6Z,9Z,12Z,15Z)/20:0/0:0) + Eicosadienoyl-CoA => TG(18:4(6Z,9Z,12Z,15Z)/20:0/20:2(11Z,14Z)) + Coenzyme A; catalyst: Diacylglycerol O-acyltransferase 1 (DGAT1)

Linked pathways
Glycolysis via Dihydroxyacetone phosphate

Proteins
Glycerol-3-phosphate dehydrogenase [NAD(+)], cytoplasmic (GPD1, Q5EA88); Dihydroxyacetone phosphate acyltransferase (GNPAT, A4IF87); Lipin 1 (LPIN1, E1BPE8); Diacylglycerol O-acyltransferase 1 (DGAT1, Q8MK44); 1-acyl-sn-glycerol-3-phosphate acyltransferase alpha (AGPAT1, Q95JH2)

Metabolites
Coenzyme A; DG(18:4(6Z,9Z,12Z,15Z)/20:0/0:0); Dihydroxyacetone phosphate; Eicosadienoyl-CoA; Eicosanoyl-CoA; Glycerol 3-phosphate; Hydrogen Ion; LPA(18:4(6Z,9Z,12Z,15Z)/0:0); NAD; NADH; PA(18:4(6Z,9Z,12Z,15Z)/20:0); Phosphate; Stearidonoyl-CoA; TG(18:4(6Z,9Z,12Z,15Z)/20:0/20:2(11Z,14Z)); Water

References
PMID 8944226